One subsystem of Lactobacillus delbrueckii subsp. delbrueckii strain KACC 13439 (Tjmoutinho/Lactobacillus), a genome-scale metabolic model of Lactobacillus delbrueckii subsp. delbrueckii: 15 reactions and 12 genes.
The model file names no subsystems; reactions are grouped by the subsystem or pathway that their identifiers have in BiGG, VMH, KEGG or MetaCyc, so a group may be only a fragment of its pathway.

1. ATP:L-glutamate 5-phosphotransferase, EC 2.7.2.11
   ATP + L-Glutamate <=> ADP + L-Glutamyl 5-phosphate  (cytosol)
   Genes: 83684_._4_._peg_._765

2. L-glutamate-5-semialdehyde:NADP+ 5-oxidoreductase (phosphorylating), EC 1.2.1.41
   NADPH + H+ + L-Glutamyl 5-phosphate => NADP + Phosphate + L-Glutamate5-semialdehyde  (cytosol)
   Genes: 83684_._4_._peg_._764

3. L-glutamate 5-semialdehyde dehydratase (spontaneous)
   L-Glutamate5-semialdehyde => H2O + H+ + 1-Pyrroline-5-carboxylate  (cytosol)

4. L-Proline:NADP+ 5-oxidoreductase, EC 1.5.1.2
   NADP + L-Proline <=> NADPH + 2 H+ + 1-Pyrroline-5-carboxylate  (cytosol)
   Genes: 83684_._4_._peg_._763

5. L-Proline:NAD+ 5-oxidoreductase, EC 1.5.1.2
   NAD + L-Proline <=> NADH + 2 H+ + 1-Pyrroline-5-carboxylate  (cytosol)
   Genes: 83684_._4_._peg_._763

6. L-Ornithine:2-oxo-acid aminotransferase, EC 2.6.1.13
   L-Glutamate + L-Glutamate5-semialdehyde => 2-Oxoglutarate + Ornithine  (cytosol)

7. L-ornithine carboxy-lyase (putrescine-forming), EC 4.1.1.17
   Ornithine + H+ => CO2 + Putrescine  (cytosol)
   Genes: (83684_._4_._peg_._491 or 83684_._4_._peg_._492) or 83684_._4_._peg_._1115

8. Carbamoyl-phosphate:L-ornithine carbamoyltransferase, EC 2.1.3.3
   Ornithine + Carbamoylphosphate => Phosphate + H+ + Citrulline  (cytosol)
   Genes: 83684_._4_._peg_._1598

9. Creatinine iminohydrolase, EC 3.5.4.1, 3.5.4.21
   H2O + H+ + Creatinine <=> NH3 + N-Methylhydantoin  (cytosol)
   Genes: 83684_._4_._peg_._1859

10. 1-Pyrroline-4-hydroxy-2-carboxylate aminohydrolase (decyclizing), EC 3.5.4.22
   NH3 + 2,5-Dioxopentanoate => H2O + H+ + 1-Pyrroline-4-hydroxy-2-carboxylate  (cytosol)
   Genes: 83684_._4_._peg_._1862 or 83684_._4_._peg_._1863

11. gamma-glutamyl-gamma aminobutyric acid dehydrogenase, EC 1.2.1.-
   H2O + NADP + gamma-glutamyl-gamma-butyraldehyde => NADPH + 2 H+ + gamma-Glutamyl-GABA  (cytosol)
   Genes: 83684_._4_._peg_._1192

12. L-Arginine iminohydrolase, EC 3.5.3.6
   H2O + L-Arginine => NH3 + Citrulline  (cytosol)
   Genes: 83684_._4_._peg_._1596 or 83684_._4_._peg_._1596

13. 4-aminobutanal:NAD+ 1-oxidoreductase, EC 1.2.1.-, 1.2.1.19, 1.2.1.3
   H2O + NAD + 4-Aminobutanal => NADH + 2 H+ + GABA  (cytosol)
   Genes: 83684_._4_._peg_._1192

14. rxn05126, EC 1.2.1.-
   H2O + NAD + gamma-glutamyl-gamma-butyraldehyde => NADH + 2 H+ + gamma-Glutamyl-GABA  (cytosol)
   Genes: 83684_._4_._peg_._1192

15. N2-succinyl-L-arginine iminohydrolase (decarboxylating), EC 2.6.1.69, 3.5.3.23
   2 H2O + 2 H+ + N2-Succinyl-L-arginine => CO2 + 2 NH3 + N2-Succinyl-L-ornithine  (cytosol)
   Genes: 83684_._4_._peg_._1596

Genes: 83684_._4_._peg_._765, 83684_._4_._peg_._1859, 83684_._4_._peg_._491, 83684_._4_._peg_._492, 83684_._4_._peg_._1115, 83684_._4_._peg_._1862, 83684_._4_._peg_._1863, 83684_._4_._peg_._1192, 83684_._4_._peg_._1596, 83684_._4_._peg_._763, 83684_._4_._peg_._764, 83684_._4_._peg_._1598

Subsystem: Arginine and proline metabolism